iML1515_duplicated-2 (brsynth/PINN-v2): Anaplerotic Reactions
Organism: Escherichia coli str. K-12 substr. MG1655
8 reactions and 10 genes.
The model file names no subsystems; reactions are grouped by the subsystem or pathway that their identifiers have in BiGG, VMH, KEGG or MetaCyc, so a group may be only a fragment of its pathway.

- H2O + Diphosphate => H+ + 2 Phosphate in the cytosol. Inorganic diphosphatase (EC 3.6.1.1), encoded by umpG [b2744] or ppx [b2502] or ppa [b4226]. Rhea 24577, 24576; KEGG R00004; MetaNetX MNXR100808.
- Isocitrate => Glyoxylate + Succinate in the cytosol. Isocitrate lyase (EC 4.1.3.1), encoded by aceA [b4015]. Rhea 13248, 13245; KEGG R00479; MetaNetX MNXR100789.
- Acetyl-CoA + Glyoxylate + H2O => Coenzyme A + H+ + L-Malate in the cytosol. Malate synthase (EC 2.3.3.9), encoded by aceB [b4014] or glcB [b2976]. Rhea 18181, 18182; KEGG R00472; MetaNetX MNXR101347.
- L-Malate + Nicotinamide adenine dinucleotide => CO2 + Nicotinamide adenine dinucleotide - reduced + Pyruvate in the cytosol. Malic enzyme (NAD) (EC 1.1.1.38, 1.1.1.39), encoded by maeA [b1479]. Rhea 12655, 12654; KEGG R00214; MetaNetX MNXR101446.
- L-Malate + Nicotinamide adenine dinucleotide phosphate => CO2 + Nicotinamide adenine dinucleotide phosphate - reduced + Pyruvate in the cytosol. Malic enzyme (NADP) (EC 1.1.1.40), encoded by maeB [b2463]. Rhea 18255, 18256; KEGG R00216; MetaNetX MNXR101443.
- H2O + Inorganic triphosphate => H+ + Phosphate + Diphosphate in the cytosol. Inorganic triphosphatase (EC 3.6.1.25), encoded by ppx [b2502] or umpG [b2744]. Rhea 14158, 14160; KEGG R00138; MetaNetX MNXR103069.
- ATP + Oxaloacetate => ADP + CO2 + Phosphoenolpyruvate in the cytosol. Phosphoenolpyruvate carboxykinase (EC 4.1.1.49), encoded by pck [b3403]. Rhea 18620, 18618; KEGG R00341; MetaNetX MNXR103099.
- CO2 + H2O + Phosphoenolpyruvate => H+ + Oxaloacetate + Phosphate in the cytosol. Phosphoenolpyruvate carboxylase (EC 4.1.1.31), encoded by ppc [b3956]. Rhea 23073, 23072; KEGG R00345; MetaNetX MNXR103096.